# Biosynthesis of cofactors - Aeromonas rivuli (part 1 of 2)
KEGG pathway ariv01240
Organism: Aeromonas rivuli (Prokaryotes > Bacteria > other Gammaproteobacteria > Aeromonas)
Genes are placed on KEGG's reference pathway by orthology. The organism may not use every step.
Class: Pathway map

Heme biosynthesis, plants and bacteria, glutamate => heme (module M00121, complete in this genome):
Step 1: L-Glutamate => L-Glutamyl-tRNA(Glu). tRNA(Glu) + L-Glutamate + ATP <=> L-Glutamyl-tRNA(Glu) + Diphosphate + AMP (R05578, EC 6.1.1.17). Catalysed by glutamyl-tRNA synthetase: gltX (KYK33_04315).
Step 2: L-Glutamyl-tRNA(Glu) => (S)-4-Amino-5-oxopentanoate. L-Glutamyl-tRNA(Glu) + NADPH + H+ <=> (S)-4-Amino-5-oxopentanoate + tRNA(Glu) + NADP+ (R04109, EC 1.2.1.70). Catalysed by glutamyl-tRNA reductase: hemA (KYK33_15250).
Step 3: (S)-4-Amino-5-oxopentanoate => 5-Aminolevulinate. 5-Aminolevulinate <=> (S)-4-Amino-5-oxopentanoate (R02272, EC 5.4.3.8). Catalysed by glutamate-1-semialdehyde 2,1-aminomutase: hemL (KYK33_04155).
Step 4: 5-Aminolevulinate => Porphobilinogen. 2 5-Aminolevulinate <=> Porphobilinogen + 2 H2O (R00036, EC 4.2.1.24). Catalysed by porphobilinogen synthase: hemB (KYK33_19835).
Step 5: Porphobilinogen => Hydroxymethylbilane. 4 Porphobilinogen + H2O <=> Hydroxymethylbilane + 4 Ammonia (R00084, EC 2.5.1.61). Catalysed by hydroxymethylbilane synthase: hemC (KYK33_01450).
Step 6: Hydroxymethylbilane => Uroporphyrinogen III. Hydroxymethylbilane <=> Uroporphyrinogen III + H2O (R03165, EC 4.2.1.75). Catalysed by uroporphyrinogen-III synthase: KYK33_01445.
Step 7: Uroporphyrinogen III => Coproporphyrinogen III. Uroporphyrinogen III <=> Coproporphyrinogen III + 4 CO2 (R03197, EC 4.1.1.37). Catalysed by uroporphyrinogen decarboxylase: hemE (KYK33_16825).
Step 8: Coproporphyrinogen III => Protoporphyrinogen IX. Coproporphyrinogen III + Oxygen <=> Protoporphyrinogen IX + 2 CO2 + 2 H2O (R03220, EC 1.3.3.3). Catalysed by coproporphyrinogen III oxidase: hemF (KYK33_00845). Alternatively: Coproporphyrinogen III + 2 S-Adenosyl-L-methionine <=> Protoporphyrinogen IX + 2 CO2 + 2 L-Methionine + 2 5'-Deoxyadenosine (R06895, EC 1.3.98.3). Catalysed by oxygen-independent coproporphyrinogen III oxidase: hemN (KYK33_00875).
Step 9: Protoporphyrinogen IX => Protoporphyrin. Protoporphyrinogen IX + 3 Quinone <=> Protoporphyrin + 3 Hydroquinone (R09489, EC 1.3.5.3). Catalysed by menaquinone-dependent protoporphyrinogen oxidase: hemG (KYK33_19700).
Step 10: Protoporphyrin => Heme. Protoporphyrin + Fe2+ <=> Heme + 2 H+ (R00310, EC 4.98.1.1). Catalysed by protoporphyrin/coproporphyrin ferrochelatase: hemH (KYK33_11045).

Riboflavin biosynthesis, plants and bacteria, GTP => riboflavin/FMN/FAD (module M00125, complete in this genome):
Step 1: GTP => 2,5-Diamino-6-(5-phospho-D-ribosylamino)pyrimidin-4(3H)-one. GTP + 4 H2O <=> Formate + 2,5-Diamino-6-(5-phospho-D-ribosylamino)pyrimidin-4(3H)-one + 2 Orthophosphate (R00425, EC 3.5.4.25). Catalysed by GTP cyclohydrolase II: ribA (KYK33_08710); 3,4-dihydroxy 2-butanone 4-phosphate synthase / GTP cyclohydrolase II: ribB (KYK33_05480).
Step 2: 2,5-Diamino-6-(5-phospho-D-ribosylamino)pyrimidin-4(3H)-one => 5-Amino-6-(5'-phosphoribosylamino)uracil. 2,5-Diamino-6-(5-phospho-D-ribosylamino)pyrimidin-4(3H)-one + H2O <=> 5-Amino-6-(5'-phosphoribosylamino)uracil + Ammonia (R03459, EC 3.5.4.26). Catalysed by diaminohydroxyphosphoribosylaminopyrimidine deaminase / 5-amino-6-(5-phosphoribosylamino)uracil reductase: ribD (KYK33_05470).
Step 3: 5-Amino-6-(5'-phosphoribosylamino)uracil => 5-Amino-6-(5'-phospho-D-ribitylamino)uracil. 5-Amino-6-(5'-phospho-D-ribitylamino)uracil + NADP+ <=> 5-Amino-6-(5'-phosphoribosylamino)uracil + NADPH + H+ (R03458, EC 1.1.1.193). Catalysed by diaminohydroxyphosphoribosylaminopyrimidine deaminase / 5-amino-6-(5-phosphoribosylamino)uracil reductase: ribD.
Step 4: 5-Amino-6-(5'-phospho-D-ribitylamino)uracil => 5-Amino-6-(1-D-ribitylamino)uracil. 5-Amino-6-(5'-phospho-D-ribitylamino)uracil + H2O <=> 5-Amino-6-(1-D-ribitylamino)uracil + Orthophosphate (R07280, EC 3.1.3.104). Catalysed by FMN hydrolase / 5-amino-6-(5-phospho-D-ribitylamino)uracil phosphatase: KYK33_01495.
Step 5: New starting compound: D-Ribulose 5-phosphate => L-3,4-Dihydroxybutan-2-one 4-phosphate. D-Ribulose 5-phosphate <=> L-3,4-Dihydroxybutan-2-one 4-phosphate + Formate (R07281, EC 4.1.99.12). Catalysed by 3,4-dihydroxy 2-butanone 4-phosphate synthase: ribB (KYK33_14510); 3,4-dihydroxy 2-butanone 4-phosphate synthase / GTP cyclohydrolase II: ribB.
Step 6: 5-Amino-6-(1-D-ribitylamino)uracil + L-3,4-Dihydroxybutan-2-one 4-phosphate => 6,7-Dimethyl-8-(D-ribityl)lumazine. 5-Amino-6-(1-D-ribitylamino)uracil + L-3,4-Dihydroxybutan-2-one 4-phosphate <=> 6,7-Dimethyl-8-(D-ribityl)lumazine + 2 H2O + Orthophosphate (R04457, EC 2.5.1.78). Catalysed by 6,7-dimethyl-8-ribityllumazine synthase: ribE (KYK33_05485).
Step 7: 6,7-Dimethyl-8-(D-ribityl)lumazine => Riboflavin. 2 6,7-Dimethyl-8-(D-ribityl)lumazine <=> Riboflavin + 5-Amino-6-(1-D-ribitylamino)uracil (R00066, EC 2.5.1.9). Catalysed by riboflavin synthase: KYK33_05475, KYK33_09480.
Step 8: Riboflavin => FMN. ATP + Riboflavin <=> ADP + FMN (R00549, EC 2.7.1.26). Catalysed by riboflavin kinase / FMN adenylyltransferase: ribF (KYK33_17255).
Step 9: FMN => FAD. ATP + FMN <=> Diphosphate + FAD (R00161, EC 2.7.7.2). Catalysed by riboflavin kinase / FMN adenylyltransferase: ribF.

Menaquinone biosynthesis, chorismate (+ polyprenyl-PP) => menaquinol (module M00116, complete in this genome):
Step 1: Chorismate <=> Isochorismate (R01717, EC 5.4.4.2). Catalysed by menaquinone-specific isochorismate synthase: KYK33_01690.
Step 2: Isochorismate => 2-Succinyl-5-enolpyruvyl-6-hydroxy-3-cyclohexene-1-carboxylate. Isochorismate + 2-Oxoglutarate <=> 2-Succinyl-5-enolpyruvyl-6-hydroxy-3-cyclohexene-1-carboxylate + CO2 (R08165, EC 2.2.1.9). Catalysed by 2-succinyl-5-enolpyruvyl-6-hydroxy-3-cyclohexene-1-carboxylate synthase: menD (KYK33_01685).
Step 3: 2-Succinyl-5-enolpyruvyl-6-hydroxy-3-cyclohexene-1-carboxylate => (1R,6R)-6-Hydroxy-2-succinylcyclohexa-2,4-diene-1-carboxylate. 2-Succinyl-5-enolpyruvyl-6-hydroxy-3-cyclohexene-1-carboxylate <=> (1R,6R)-6-Hydroxy-2-succinylcyclohexa-2,4-diene-1-carboxylate + Pyruvate (R08166, EC 4.2.99.20). Catalysed by 2-succinyl-6-hydroxy-2,4-cyclohexadiene-1-carboxylate synthase: menH (KYK33_01680).
Step 4: (1R,6R)-6-Hydroxy-2-succinylcyclohexa-2,4-diene-1-carboxylate => 2-Succinylbenzoate. 2-Succinylbenzoate + H2O <=> (1R,6R)-6-Hydroxy-2-succinylcyclohexa-2,4-diene-1-carboxylate (R04031, EC 4.2.1.113). Catalysed by o-succinylbenzoate synthase: menC (KYK33_01670).
Step 5: 2-Succinylbenzoate => 2-Succinylbenzoyl-CoA. ATP + 2-Succinylbenzoate + CoA <=> AMP + Diphosphate + 2-Succinylbenzoyl-CoA (R04030, EC 6.2.1.26). Catalysed by o-succinylbenzoate---CoA ligase: menE (KYK33_01665).
Step 6: 2-Succinylbenzoyl-CoA => 1,4-Dihydroxy-2-naphthoyl-CoA. 2-Succinylbenzoyl-CoA <=> 1,4-Dihydroxy-2-naphthoyl-CoA + H2O (R07263, EC 4.1.3.36). Catalysed by naphthoate synthase: menB (KYK33_01675).
Step 7: 1,4-Dihydroxy-2-naphthoyl-CoA => 1,4-Dihydroxy-2-naphthoate. 1,4-Dihydroxy-2-naphthoyl-CoA + H2O <=> 1,4-Dihydroxy-2-naphthoate + CoA (R07262, EC 3.1.2.28). Catalysed by 1,4-dihydroxy-2-naphthoyl-CoA hydrolase: KYK33_08300.
Step 8: 1,4-Dihydroxy-2-naphthoate + all-trans-Polyprenyl diphosphate => Demethylmenaquinol. all-trans-Polyprenyl diphosphate + 1,4-Dihydroxy-2-naphthoate <=> Demethylmenaquinol + Diphosphate + CO2 (R10757, EC 2.5.1.74). Catalysed by 1,4-dihydroxy-2-naphthoate polyprenyltransferase: KYK33_01695.
Step 9: Demethylmenaquinol => Menaquinol. Demethylmenaquinol + S-Adenosyl-L-methionine <=> Menaquinol + S-Adenosyl-L-homocysteine (R09736, EC 2.1.1.163). Catalysed by demethylmenaquinone methyltransferase / 2-methoxy-6-polyprenyl-1,4-benzoquinol methylase: ubiE (KYK33_19870).

Ubiquinone biosynthesis, prokaryotes, chorismate (+ polyprenyl-PP) => ubiquinol (module M00117, complete in this genome):
Step 1: Chorismate <=> 4-Hydroxybenzoate. 4-Hydroxybenzoate + Pyruvate <=> Chorismate (R01302, EC 4.1.3.40). Catalysed by chorismate lyase: KYK33_19355.
Step 2: 4-Hydroxybenzoate + all-trans-Polyprenyl diphosphate => 4-Hydroxy-3-polyprenylbenzoate. all-trans-Polyprenyl diphosphate + 4-Hydroxybenzoate <=> 4-Hydroxy-3-polyprenylbenzoate + Diphosphate (R05000, EC 2.5.1.39). Catalysed by 4-hydroxybenzoate polyprenyltransferase: ubiA (KYK33_19350).
Step 3: 4-Hydroxy-3-polyprenylbenzoate => 2-Polyprenylphenol. 2-Polyprenylphenol + CO2 <=> 4-Hydroxy-3-polyprenylbenzoate (R04985, EC 4.1.1.98). Catalysed by 4-hydroxy-3-polyprenylbenzoate decarboxylase: ubiD (KYK33_00140); flavin prenyltransferase: KYK33_04060.
Step 4: 2-Polyprenylphenol => 2-Polyprenyl-6-hydroxyphenol. 2-Polyprenylphenol + NADPH + H+ + Oxygen <=> 2-Polyprenyl-6-hydroxyphenol + NADP+ + H2O (R08768, EC 1.14.13.240). Catalysed by 2-polyprenylphenol 6-hydroxylase: KYK33_12155.
Step 5: 2-Polyprenyl-6-hydroxyphenol => 2-Polyprenyl-6-methoxyphenol. 2-Polyprenyl-6-hydroxyphenol + S-Adenosyl-L-methionine <=> 2-Polyprenyl-6-methoxyphenol + S-Adenosyl-L-homocysteine (R08769, EC 2.1.1.222). Catalysed by 2-polyprenyl-6-hydroxyphenyl methylase / 3-demethylubiquinone-9 3-methyltransferase: ubiG (KYK33_09865).
Step 6: 2-Polyprenyl-6-methoxyphenol => 2-Methoxy-6-all-trans-polyprenyl-1,4-benzoquinol. 2-Polyprenyl-6-methoxyphenol + Oxygen <=> 2-Methoxy-6-all-trans-polyprenyl-1,4-benzoquinol + H2O (R12658, EC 1.14.13.-). Catalysed by 2-octaprenyl-6-methoxyphenol hydroxylase: ubiH (KYK33_12160).
Step 7: 2-Methoxy-6-all-trans-polyprenyl-1,4-benzoquinol => 5-Methoxy-2-methyl-3-(all-trans-polyprenyl)benzene-1,4-diol. S-Adenosyl-L-methionine + 2-Methoxy-6-all-trans-polyprenyl-1,4-benzoquinol <=> S-Adenosyl-L-homocysteine + 5-Methoxy-2-methyl-3-(all-trans-polyprenyl)benzene-1,4-diol (R09737, EC 2.1.1.201). Catalysed by demethylmenaquinone methyltransferase / 2-methoxy-6-polyprenyl-1,4-benzoquinol methylase: ubiE.
Step 8: 5-Methoxy-2-methyl-3-(all-trans-polyprenyl)benzene-1,4-diol => 3-Demethylubiquinol. 5-Methoxy-2-methyl-3-(all-trans-polyprenyl)benzene-1,4-diol + Reduced acceptor + Oxygen <=> 3-Demethylubiquinol + Acceptor + H2O (R12067, EC 1.14.99.60). Catalysed by 3-demethoxyubiquinol 3-hydroxylase: KYK33_15710.
Step 9: 3-Demethylubiquinol => Ubiquinol. S-Adenosyl-L-methionine + 3-Demethylubiquinol <=> S-Adenosyl-L-homocysteine + Ubiquinol (R12657, EC 2.1.1.64). Catalysed by 2-polyprenyl-6-hydroxyphenyl methylase / 3-demethylubiquinone-9 3-methyltransferase: ubiG.

Thiamine biosynthesis, prokaryotes, AIR (+ DXP/tyrosine) => TMP/TPP (module M00127, complete in this genome):
Step 1: Sulfur-carrier protein => Adenylyl-[sulfur-carrier protein]. Sulfur-carrier protein + ATP <=> Adenylyl-[sulfur-carrier protein] + Diphosphate (R07459, EC 2.7.7.73). Catalysed by sulfur carrier protein ThiS adenylyltransferase: KYK33_01735.
Step 2: Adenylyl-[sulfur-carrier protein] => Thiocarboxy-[sulfur-carrier protein]. [Enzyme]-S-sulfanylcysteine + Adenylyl-[sulfur-carrier protein] + Reduced acceptor <=> AMP + Thiocarboxy-[sulfur-carrier protein] + [Enzyme]-cysteine + Acceptor (R07461, EC 2.8.1.4). Catalysed by tRNA uracil 4-sulfurtransferase: thiI (KYK33_12575).
Step 3: New starting compound: L-Tyrosine => Iminoglycine. L-Tyrosine + S-Adenosyl-L-methionine + Reduced acceptor <=> Iminoglycine + 4-Cresol + 5'-Deoxyadenosine + L-Methionine + Acceptor (R10246, EC 4.1.99.19). Catalysed by 2-iminoacetate synthase: thiH (KYK33_01750).
Step 4: 1-Deoxy-D-xylulose 5-phosphate + Iminoglycine + Thiocarboxy-[sulfur-carrier protein] => 2-[(2R,5Z)-2-Carboxy-4-methylthiazol-5(2H)-ylidene]ethyl phosphate. 1-Deoxy-D-xylulose 5-phosphate + Iminoglycine + Thiocarboxy-[sulfur-carrier protein] <=> 2-[(2R,5Z)-2-Carboxy-4-methylthiazol-5(2H)-ylidene]ethyl phosphate + Sulfur-carrier protein + 2 H2O (R10247, EC 2.8.1.10). Catalysed by thiazole synthase: KYK33_01745.
Step 5: 2-[(2R,5Z)-2-Carboxy-4-methylthiazol-5(2H)-ylidene]ethyl phosphate => 2-(2-Carboxy-4-methylthiazol-5-yl)ethyl phosphate. Reaction R09977. No gene is listed for this step.
Step 6: New starting compound: Aminoimidazole ribotide => 4-Amino-2-methyl-5-(phosphooxymethyl)pyrimidine. Aminoimidazole ribotide + S-Adenosyl-L-methionine <=> 4-Amino-2-methyl-5-(phosphooxymethyl)pyrimidine + 5'-Deoxyadenosine + L-Methionine + Formate + CO (R03472, EC 4.1.99.17). Catalysed by phosphomethylpyrimidine synthase: thiC (KYK33_01725).
Step 7: 4-Amino-2-methyl-5-(phosphooxymethyl)pyrimidine => 4-Amino-5-hydroxymethyl-2-methylpyrimidine diphosphate. ATP + 4-Amino-2-methyl-5-(phosphooxymethyl)pyrimidine <=> ADP + 4-Amino-5-hydroxymethyl-2-methylpyrimidine diphosphate (R04509, EC 2.7.4.7). Catalysed by hydroxymethylpyrimidine kinase / phosphomethylpyrimidine kinase / thiamine-phosphate diphosphorylase: thiE (KYK33_01730).
Step 8: 4-Amino-5-hydroxymethyl-2-methylpyrimidine diphosphate + 2-(2-Carboxy-4-methylthiazol-5-yl)ethyl phosphate => Thiamin monophosphate. 4-Amino-5-hydroxymethyl-2-methylpyrimidine diphosphate + 2-(2-Carboxy-4-methylthiazol-5-yl)ethyl phosphate <=> Thiamin monophosphate + Diphosphate + CO2 (R10712, EC 2.5.1.3). Catalysed by hydroxymethylpyrimidine kinase / phosphomethylpyrimidine kinase / thiamine-phosphate diphosphorylase: thiE.
Step 9: Thiamin monophosphate => Thiamin diphosphate. ATP + Thiamin monophosphate <=> ADP + Thiamin diphosphate (R00617, EC 2.7.4.16). Catalysed by thiamine-monophosphate kinase: thiL (KYK33_05495).

Siroheme biosynthesis, glutamyl-tRNA => siroheme (module M00846, complete in this genome):
Step 1: L-Glutamyl-tRNA(Glu) => (S)-4-Amino-5-oxopentanoate. Reaction R04109 (hemA), as in step 2 of module M00121.
Step 2: (S)-4-Amino-5-oxopentanoate => 5-Aminolevulinate. Reaction R02272 (hemL), as in step 3 of module M00121.
Step 3: 5-Aminolevulinate => Porphobilinogen. Reaction R00036 (hemB), as in step 4 of module M00121.
Step 4: Porphobilinogen => Hydroxymethylbilane. Reaction R00084 (hemC), as in step 5 of module M00121.
Step 5: Hydroxymethylbilane => Uroporphyrinogen III. Reaction R03165 (KYK33_01445), as in step 6 of module M00121.
Step 6: Uroporphyrinogen III => Precorrin 2. 2 S-Adenosyl-L-methionine + Uroporphyrinogen III <=> 2 S-Adenosyl-L-homocysteine + Precorrin 2 (R03194, EC 2.1.1.107). Catalysed by uroporphyrin-III C-methyltransferase / precorrin-2 dehydrogenase / sirohydrochlorin ferrochelatase: cysG (KYK33_03965), cysG (KYK33_19005); uroporphyrin-III C-methyltransferase: cobA (KYK33_04880); uroporphyrin-III C-methyltransferase: KYK33_01440.
Step 7: Precorrin 2 => Sirohydrochlorin. Precorrin 2 + NAD+ <=> Sirohydrochlorin + NADH + H+ (R03947, EC 1.3.1.76). Catalysed by uroporphyrin-III C-methyltransferase / precorrin-2 dehydrogenase / sirohydrochlorin ferrochelatase: cysG.
Step 8: Sirohydrochlorin => Siroheme. Siroheme + 2 H+ <=> Fe2+ + Sirohydrochlorin (R02864, EC 4.99.1.4). Catalysed by uroporphyrin-III C-methyltransferase / precorrin-2 dehydrogenase / sirohydrochlorin ferrochelatase: cysG.

Ubiquinone biosynthesis, O2-independent, prokaryotes, chorismate (+ polyprenyl-PP) => ubiquinol (module M00989, complete in this genome):
Step 1: Chorismate <=> 4-Hydroxybenzoate. Reaction R01302 (KYK33_19355), as in step 1 of module M00117.
Step 2: 4-Hydroxybenzoate + all-trans-Polyprenyl diphosphate => 4-Hydroxy-3-polyprenylbenzoate. Reaction R05000 (ubiA), as in step 2 of module M00117.
Step 3: 4-Hydroxy-3-polyprenylbenzoate => 2-Polyprenylphenol. Reaction R04985 (ubiD, KYK33_04060), as in step 3 of module M00117.
Step 4: 2-Polyprenylphenol => 2-Polyprenyl-6-hydroxyphenol. 2-Polyprenylphenol + Prephenate + Acceptor <=> 2-Polyprenyl-6-hydroxyphenol + Phenylpyruvate + CO2 + Reduced acceptor (R13439, EC 1.97.1.15). Catalysed by 2-(all-trans-polyprenyl)phenol 6-hydroxylase (prephenate) UbiU: KYK33_08385; 2-(all-trans-polyprenyl)phenol 6-hydroxylase (prephenate) UbiV: KYK33_08380.
Step 5: 2-Polyprenyl-6-hydroxyphenol => 2-Polyprenyl-6-methoxyphenol. Reaction R08769 (ubiG), as in step 5 of module M00117.
Step 6: 2-Polyprenyl-6-methoxyphenol => 2-Methoxy-6-all-trans-polyprenyl-1,4-benzoquinol. 2-Polyprenyl-6-methoxyphenol + Prephenate + Acceptor <=> 2-Methoxy-6-all-trans-polyprenyl-1,4-benzoquinol + Phenylpyruvate + CO2 + Reduced acceptor (R13440, EC 1.97.1.15). Catalysed by 2-(all-trans-polyprenyl)phenol 6-hydroxylase (prephenate) UbiU: KYK33_08385; 2-(all-trans-polyprenyl)phenol 6-hydroxylase (prephenate) UbiV: KYK33_08380.
Step 7: 2-Methoxy-6-all-trans-polyprenyl-1,4-benzoquinol => 5-Methoxy-2-methyl-3-(all-trans-polyprenyl)benzene-1,4-diol. Reaction R09737 (ubiE), as in step 7 of module M00117.
Step 8: 5-Methoxy-2-methyl-3-(all-trans-polyprenyl)benzene-1,4-diol => 3-Demethylubiquinol. 5-Methoxy-2-methyl-3-(all-trans-polyprenyl)benzene-1,4-diol + Prephenate + Acceptor <=> 3-Demethylubiquinol + Phenylpyruvate + CO2 + Reduced acceptor (R13441, EC 1.97.1.15). Catalysed by 2-(all-trans-polyprenyl)phenol 6-hydroxylase (prephenate) UbiU: KYK33_08385; 2-(all-trans-polyprenyl)phenol 6-hydroxylase (prephenate) UbiV: KYK33_08380.
Step 9: 3-Demethylubiquinol => Ubiquinol. Reaction R12657 (ubiG), as in step 9 of module M00117.

Tetrahydrofolate biosynthesis, GTP => THF (module M00126, complete in this genome):
Step 1: GTP => Formamidopyrimidine nucleoside triphosphate. GTP + H2O <=> Formamidopyrimidine nucleoside triphosphate (R00428, EC 3.5.4.16). Catalysed by GTP cyclohydrolase IA: folE (KYK33_12995).
Step 2: Formamidopyrimidine nucleoside triphosphate => 2,5-Diaminopyrimidine nucleoside triphosphate. Formamidopyrimidine nucleoside triphosphate + H2O <=> 2,5-Diaminopyrimidine nucleoside triphosphate + Formate (R05046, EC 3.5.4.16). Catalysed by GTP cyclohydrolase IA: folE.
Step 3: 2,5-Diaminopyrimidine nucleoside triphosphate <=> 2,5-Diamino-6-(5'-triphosphoryl-3',4'-trihydroxy-2'-oxopentyl)-amino-4-oxopyrimidine (R05048, EC 3.5.4.16). Catalysed by GTP cyclohydrolase IA: folE.
Step 4: 2,5-Diamino-6-(5'-triphosphoryl-3',4'-trihydroxy-2'-oxopentyl)-amino-4-oxopyrimidine => 7,8-Dihydroneopterin 3'-triphosphate. 7,8-Dihydroneopterin 3'-triphosphate + H2O <=> 2,5-Diamino-6-(5'-triphosphoryl-3',4'-trihydroxy-2'-oxopentyl)-amino-4-oxopyrimidine (R04639, EC 3.5.4.16). Catalysed by GTP cyclohydrolase IA: folE.
Step 5: 7,8-Dihydroneopterin 3'-triphosphate => Dihydroneopterin phosphate. Reaction R04638. No gene is listed for this step.
Step 6: Dihydroneopterin phosphate => 7,8-Dihydroneopterin. Reaction R04621. No gene is listed for this step.
* Alternative to steps 5-6: 7,8-Dihydroneopterin 3'-triphosphate => 7,8-Dihydroneopterin. 7,8-Dihydroneopterin 3'-triphosphate + 3 H2O <=> 7,8-Dihydroneopterin + 3 Orthophosphate (R04620, EC 3.1.3.1). Catalysed by alkaline phosphatase: KYK33_07840, KYK33_07845.
Step 7: 7,8-Dihydroneopterin => 6-(Hydroxymethyl)-7,8-dihydropterin. 7,8-Dihydroneopterin <=> Glycolaldehyde + 6-(Hydroxymethyl)-7,8-dihydropterin (R03504, EC 4.1.2.25). Catalysed by 7,8-dihydroneopterin aldolase/epimerase/oxygenase: folB (KYK33_02690).
Step 8: 6-(Hydroxymethyl)-7,8-dihydropterin => 6-Hydroxymethyl-7,8-dihydropterin diphosphate. ATP + 6-(Hydroxymethyl)-7,8-dihydropterin <=> AMP + 6-Hydroxymethyl-7,8-dihydropterin diphosphate (R03503, EC 2.7.6.3). Catalysed by 2-amino-4-hydroxy-6-hydroxymethyldihydropteridine diphosphokinase: KYK33_00915, folK (KYK33_02685), folK (KYK33_04100).
Step 9: From the product of step 7: 6-(Hydroxymethyl)-7,8-dihydropterin => Dihydropteroate. 6-(Hydroxymethyl)-7,8-dihydropterin + 4-Aminobenzoate <=> Dihydropteroate + H2O (R03066, EC 2.5.1.15). Catalysed by dihydropteroate synthase: folP (KYK33_05575).
Step 10: From the product of step 8: 6-Hydroxymethyl-7,8-dihydropterin diphosphate => Dihydropteroate. 6-Hydroxymethyl-7,8-dihydropterin diphosphate + 4-Aminobenzoate <=> Diphosphate + Dihydropteroate (R03067, EC 2.5.1.15). Catalysed by dihydropteroate synthase: folP.
Step 11: Dihydropteroate => Dihydrofolate. ATP + Dihydropteroate + L-Glutamate <=> ADP + Orthophosphate + Dihydrofolate (R02237, EC 6.3.2.12, 6.3.2.17). Catalysed by dihydrofolate synthase / folylpolyglutamate synthase: folC (KYK33_08575).
Step 12: Dihydrofolate <=> Tetrahydrofolate. Tetrahydrofolate + NAD+ <=> Dihydrofolate + NADH + H+ (R00936, EC 1.5.1.3). Catalysed by dihydrofolate reductase: folA (KYK33_05045). Alternatively: Tetrahydrofolate + NADP+ <=> Dihydrofolate + NADPH + H+ (R00939, EC 1.5.1.3). Catalysed by dihydrofolate reductase: folA.

Pyridoxal phosphate biosynthesis, erythrose-4P => pyridoxal-P (module M00124, complete in this genome):
Step 1: D-Erythrose 4-phosphate <=> 4-Phospho-D-erythronate. D-Erythrose 4-phosphate + NAD+ + H2O <=> 4-Phospho-D-erythronate + NADH + H+ (R01825, EC 1.2.1.72). Catalysed by D-erythrose 4-phosphate dehydrogenase: epd (KYK33_16815).
Step 2: 4-Phospho-D-erythronate <=> 2-Oxo-3-hydroxy-4-phosphobutanoate. 4-Phospho-D-erythronate + NAD+ <=> 2-Oxo-3-hydroxy-4-phosphobutanoate + NADH + H+ (R04210, EC 1.1.1.290). Catalysed by erythronate-4-phosphate dehydrogenase: KYK33_08550.
Step 3: 2-Oxo-3-hydroxy-4-phosphobutanoate <=> O-Phospho-4-hydroxy-L-threonine. O-Phospho-4-hydroxy-L-threonine + 2-Oxoglutarate <=> 2-Oxo-3-hydroxy-4-phosphobutanoate + L-Glutamate (R05085, EC 2.6.1.52). Catalysed by phosphoserine aminotransferase: serC (KYK33_10550).
Step 4: O-Phospho-4-hydroxy-L-threonine => 2-Amino-3-oxo-4-phosphonooxybutyrate. O-Phospho-4-hydroxy-L-threonine + NAD+ <=> 2-Amino-3-oxo-4-phosphonooxybutyrate + NADH + H+ (R05681, EC 1.1.1.262). Catalysed by 4-hydroxythreonine-4-phosphate dehydrogenase: pdxA (KYK33_05065).
Step 5: 2-Amino-3-oxo-4-phosphonooxybutyrate => 3-Amino-2-oxopropyl phosphate. 2-Amino-3-oxo-4-phosphonooxybutyrate <=> 3-Amino-2-oxopropyl phosphate + CO2 (R07406, EC 1.1.1.262). Catalysed by 4-hydroxythreonine-4-phosphate dehydrogenase: pdxA.
Step 6: 3-Amino-2-oxopropyl phosphate => Pyridoxine phosphate. 3-Amino-2-oxopropyl phosphate + 1-Deoxy-D-xylulose 5-phosphate <=> Pyridoxine phosphate + Orthophosphate + 2 H2O (R05838, EC 2.6.99.2). Catalysed by pyridoxine 5-phosphate synthase: pdxJ (KYK33_16685).
Step 7: Pyridoxine phosphate => Pyridoxal phosphate. Pyridoxine phosphate + Oxygen <=> Hydrogen peroxide + Pyridoxal phosphate (R00278, EC 1.4.3.5). Catalysed by pyridoxamine 5'-phosphate oxidase: pdxH (KYK33_13655).

De novo pyrimidine biosynthesis, glutamine (+ PRPP) => UMP (module M00051, complete in this genome):
Step 1: L-Glutamine => Carbamoyl phosphate. 2 ATP + L-Glutamine + HCO3- + H2O <=> 2 ADP + Orthophosphate + L-Glutamate + Carbamoyl phosphate (R00575, EC 6.3.5.5). Catalysed by carbamoyl-phosphate synthase large subunit: carB (KYK33_12330); carbamoyl-phosphate synthase small subunit: carA (KYK33_12335).
Step 2: Carbamoyl phosphate => N-Carbamoyl-L-aspartate. Carbamoyl phosphate + L-Aspartate <=> Orthophosphate + N-Carbamoyl-L-aspartate (R01397, EC 2.1.3.2). Catalysed by aspartate carbamoyltransferase catalytic subunit: pyrB (KYK33_18840); aspartate carbamoyltransferase regulatory subunit: pyrI (KYK33_18845).
Step 3: N-Carbamoyl-L-aspartate => (S)-Dihydroorotate. (S)-Dihydroorotate + H2O <=> N-Carbamoyl-L-aspartate (R01993, EC 3.5.2.3). Catalysed by dihydroorotase: KYK33_02140, KYK33_11895.
